KBase model GCF_000225445.1: Reactions with no subsystem
Organism: Buchnera aphidicola str. Ak (Acyrthosiphon kondoi)
145 reactions and 112 genes.

reaction | equation | compartment | EC | gene rule | PMID
rxn05457_c0: [Acyl-carrier-protein] acetyltransferase | CoA + Myristoyl-ACP <=> Myristoyl-CoA + ACP | cytosol | - | BAKON_RS03220 and BAKON_RS03225 | -
rxn05459_c0: stearyl-ACP:[acyl-carrier-protein] transferase | CoA + H+ + Octodecanoyl-ACP <=> strcoa + ACP | cytosol | 2.3.1.3 | BAKON_RS03220 and BAKON_RS03225 | -
rxn10213_c0: stearoyl-1-acylglycerol-3-phosphate O-acyltransferase | H+ + strcoa + 1-octadecanoyl-sn-glycerol 3-phosphate => CoA + 1,2-dioctadecanoyl-sn-glycerol 3-phosphate | cytosol | 2.3.1.51 | - | -
rxn05453_c0: 13-methyl-tetra-decanoyl-ACP:[acyl-carrier-protein] transferase | CoA + 2 H+ + 13-methyl-tetra-decanoyl-ACP <=> fa3coa + ACP | cytosol | 2.3.1.0 | BAKON_RS03220 and BAKON_RS03225 | -
rxn05358_c0: 2-methylbutanoyl-CoA:[acyl-carrier-protein] transferase | 2-Methylbutyryl-CoA + ACP <=> CoA + H+ + 2-methylbutyryl-ACP | cytosol | 2.3.1.0 | BAKON_RS03220 and BAKON_RS03225 | -
rxn05359_c0: 4-methyl-3-oxo-hexanoyl-ACP:malonyl-[acyl-carrier-protein] C-acyltransferase (decarboxylating) | Malonyl-acyl-carrierprotein- + 2-methylbutyryl-ACP => CO2 + ACP + 4-methyl-3-oxo-hexanoyl-ACP | cytosol | 2.3.1.0 | - | -
rxn05408_c0: 2-methylpropionyl-CoA:[acyl-carrier-protein] transferase | Isobutyryl-CoA + ACP <=> CoA + H+ + isobutyryl-ACP | cytosol | 2.3.1.0 | BAKON_RS03220 and BAKON_RS03225 | -
rxn05452_c0: 14-methyl-hexa-decanoyl-ACP:[acyl-carrier-protein] transferase | CoA + 2 H+ + 14-methyl-hexa-decanoyl-ACP <=> fa12coa + ACP | cytosol | 2.3.1.0 | BAKON_RS03220 and BAKON_RS03225 | -
rxn10206_c0: anteisoheptadecanoyl-glycerol-3-phosphate O-acyltransferase | Glycerol-3-phosphate + fa12coa => CoA + 1-anteisoheptadecanoyl-sn-glycerol 3-phosphate | cytosol | 2.3.1.15 | - | -
rxn10215_c0: anteisoheptadecanoyl-1-acylglycerol-3-phosphate O-acyltransferase | fa12coa + 1-anteisoheptadecanoyl-sn-glycerol 3-phosphate => CoA + H+ + 1,2-dianteisoheptadecanoyl-sn-glycerol 3-phosphate | cytosol | 2.3.1.51 | - | -
rxn10221_c0: anteisoheptadecanoyl-phosphatidate cytidylyltransferase | CTP + 1,2-dianteisoheptadecanoyl-sn-glycerol 3-phosphate => PPi + H+ + CDP-1,2-dianteisoheptadecanoylglycerol | cytosol | 2.7.7.41 | - | -
rxn10260_c0: anteisoheptadecanoyl-CDPdiacylglycerol:sn-glycerol-3-phosphate 3-phosphatidyltransferase | Glycerol-3-phosphate + CDP-1,2-dianteisoheptadecanoylglycerol => CMP + Dianteisoheptadecanoylphosphatidylglycerophosphate | cytosol | 2.7.8.5 | - | -
rxn10266_c0: anteisoheptadecanoyl-Phosphatidylglycerophosphate phosphohydrolase | H2O + Dianteisoheptadecanoylphosphatidylglycerophosphate => Phosphate + H+ + Dianteisoheptadecanoylphosphatidylglycerol | cytosol | 3.1.3.27 | - | -
rxn10338_c0: anteisoheptadecanoyl-cardiolipin synthase | 2 Dianteisoheptadecanoylphosphatidylglycerol <=> Glycerol + Anteisoheptadecanoylcardiolipin (B. subtilis) | cytosol | - | BAKON_RS01385 | -
rxn10336_c0: stearoyl-cardiolipin synthase | 2 Phosphatidylglycerol dioctadecanoyl <=> Glycerol + Stearoylcardiolipin (B. subtilis) | cytosol | - | BAKON_RS01385 | -
rxn10337_c0: isoheptadecanoyl-cardiolipin synthase | 2 Diisoheptadecanoylphosphatidylglycerol <=> Glycerol + Isoheptadecanoylcardiolipin (B. subtilis) | cytosol | - | BAKON_RS01385 | -
rxn10335_c0: myristoyl-cardiolipin synthase | 2 Phosphatidylglycerol ditetradecanoyl <=> Glycerol + Myristoylcardiolipin (B. subtilis) | cytosol | - | BAKON_RS01385 | -
rxn10342_c0: isohexadecanoyl-cardiolipin synthase | 2 Diisohexadecanoylphosphatidylglycerol <=> Glycerol + Isohexadecanoylcardiolipin (B. subtilis) | cytosol | - | BAKON_RS01385 | -
rxn10340_c0: isopentadecanoyl-cardiolipin synthase | 2 Diisopentadecanoylphosphatidylglycerol <=> Glycerol + Isopentadecanoylcardiolipin (B. subtilis) | cytosol | - | BAKON_RS01385 | -
rxn10334_c0: palmitoyl-cardiolipin synthase | 2 Phosphatidylglycerol dihexadecanoyl <=> Glycerol + Palmitoylcardiolipin (B. subtilis) | cytosol | - | BAKON_RS01385 | -
rxn10339_c0: isotetradecanoyl-cardiolipin synthase | 2 Diisotetradecanoylphosphatidylglycerol <=> Glycerol + Isotetradecanoylcardiolipin (B. subtilis) | cytosol | - | BAKON_RS01385 | -
rxn10341_c0: anteisopentadecanoyl-cardiolipin synthase | 2 Dianteisopentadecanoylphosphatidylglycerol <=> Glycerol + Anteisopentadecanoylcardiolipin (B. subtilis) | cytosol | - | BAKON_RS01385 | -
bio1_biomass: GramNegativeBiomass auto biomass | 35.5403 H2O + 40.1102 ATP + 0.00309647 NAD + 0.00309647 NADP + 0.00309647 CoA + 0.00309647 FAD + 0.00309647 Pyridoxal phosphate + 0.00309647 S-Adenosyl-L-methionine + 0.219088 L-Glutamate + 0.00309647 Heme + 0.00309647 Mn2+ + 0.50987 Glycine + 0.00309647 Zn2+ + 0.427934 L-Alanine + 0.135407 GTP + 0.285438 L-Lysine + 0.200831 L-Aspartate + 0.00309647 GSH + 0.00309647 Sulfate + 0.246697 L-Arginine + 0.0841036 CTP + 0.219088 L-Glutamine + 0.179456 L-Serine + 0.00309647 TPP + 0.00309647 Cu2+ + 0.127801 L-Methionine + 0.0908319 UTP + 0.00309647 Ca2+ + 0.0472019 L-Tryptophan + 0.154519 L-Phenylalanine + 0.120677 L-Tyrosine + 0.0761465 L-Cysteine + 0.00309647 Tetrahydrofolate + 0.00309647 Cl- + 0.375389 L-Leucine + 0.0238127 dATP + 0.00309647 Putrescine + 0.0792636 L-Histidine + 0.184355 L-Proline + 0.200831 L-Asparagine + 0.00309647 Co2+ + 0.352233 L-Valine + 0.211073 L-Threonine + 0.00309647 Calomide + 0.00309647 10-Formyltetrahydrofolate + 0.00309647 K+ + 0.00309647 Riboflavin + 0.00823669 dGTP + 0.00309647 Mg + 0.00309647 Spermidine + 0.241799 L-Isoleucine + 0.00309647 5-Methyltetrahydrofolate + 0.00823669 dCTP + 0.0238127 TTP + 0.00309647 Siroheme + 0.0250106 Bactoprenyl diphosphate + 0.00309647 Fe2+ + 0.00309647 fe3 + 0.00309647 ACP + 0.00309647 2-Demethylmenaquinone 8 + 0.0250106 core oligosaccharide lipid A + 0.00309647 Menaquinone 8 + 0.010648 phosphatidylethanolamine dioctadecanoyl + 0.010648 Phosphatidylglycerol dioctadecanoyl + 0.00309647 Ubiquinone-8 + 0.0250106 Peptidoglycan polymer (n subunits) + 0.010648 Diisoheptadecanoylphosphatidylethanolamine + 0.010648 Dianteisoheptadecanoylphosphatidylethanolamine + 0.010648 Diisoheptadecanoylphosphatidylglycerol + 0.010648 Dianteisoheptadecanoylphosphatidylglycerol + 0.010648 Stearoylcardiolipin (B. subtilis) + 0.010648 Isoheptadecanoylcardiolipin (B. subtilis) + 0.010648 Anteisoheptadecanoylcardiolipin (B. subtilis) + Protein biosynthesis + DNA replication + RNA transcription => 40 ADP + 39.9969 Phosphate + 0.484617 PPi + 40 H+ + 0.00309647 Dimethylbenzimidazole + 0.00309647 Cobinamide + Biomass + 0.00309647 apo-ACP + 0.0250106 Peptidoglycan polymer (n-1 subunits) | cytosol | - | - | -
rxn10199_c0: Peptidoglycan subunit synthesis | Undecaprenyl-diphospho-N-acetylmuramoyl--N-acetylglucosamine-L-ala-D-glu-meso-2-6-diaminopimeloyl-D-ala-D-ala + Peptidoglycan polymer (n-1 subunits) <=> Bactoprenyl diphosphate + Peptidoglycan polymer (n subunits) | cytosol | - | BAKON_RS01020 | -
rxn10227_c0: anteisoheptadecanoyl-CDPdiacylglycerol-serine O-phosphatidyltransferase | L-Serine + CDP-1,2-dianteisoheptadecanoylglycerol => CMP + 2 H+ + Dianteisoheptadecanoylphosphatidylserine | cytosol | 2.7.8.8 | - | -
rxn10233_c0: anteisoheptadecanoyl-phosphatidylserine decarboxylase | 2 H+ + Dianteisoheptadecanoylphosphatidylserine => CO2 + Dianteisoheptadecanoylphosphatidylethanolamine | cytosol | 4.1.1.65 | - | -
rxn05451_c0: 12-methyl-tetra-decanoyl-ACP:[acyl-carrier-protein] transferase | CoA + 2 H+ + 12-methyl-tetra-decanoyl-ACP <=> fa4coa + ACP | cytosol | 2.3.1.0 | BAKON_RS03220 and BAKON_RS03225 | -
rxn05455_c0: 12-methyl-tridecanoyl-ACP:[acyl-carrier-protein] transferase | CoA + 2 H+ + 12-methyl-tridecanoyl-ACP <=> fa1coa + ACP | cytosol | 2.3.1.0 | BAKON_RS03220 and BAKON_RS03225 | -
rxn05454_c0: 15-methyl-hexa-decanoyl-ACP:[acyl-carrier-protein] transferase | CoA + 2 H+ + 15-methyl-hexa-decanoyl-ACP <=> fa11coa + ACP | cytosol | 2.3.1.0 | BAKON_RS03220 and BAKON_RS03225 | -
rxn10214_c0: isoheptadecanoyl-1-acylglycerol-3-phosphate O-acyltransferase | fa11coa + 1-isoheptadecanoyl-sn-glycerol 3-phosphate => CoA + H+ + 1,2-diisoheptadecanoyl-sn-glycerol 3-phosphate | cytosol | 2.3.1.51 | - | -
rxn10220_c0: isoheptadecanoyl-phosphatidate cytidylyltransferase | CTP + 1,2-diisoheptadecanoyl-sn-glycerol 3-phosphate => PPi + H+ + CDP-1,2-diisoheptadecanoylglycerol | cytosol | 2.7.7.41 | - | -
rxn10259_c0: isoheptadecanoyl-CDPdiacylglycerol:sn-glycerol-3-phosphate 3-phosphatidyltransferase | Glycerol-3-phosphate + CDP-1,2-diisoheptadecanoylglycerol => CMP + Diisoheptadecanoylphosphatidylglycerophosphate | cytosol | 2.7.8.5 | - | -
rxn10265_c0: isoheptadecanoyl-Phosphatidylglycerophosphate phosphohydrolase | H2O + Diisoheptadecanoylphosphatidylglycerophosphate => Phosphate + H+ + Diisoheptadecanoylphosphatidylglycerol | cytosol | 3.1.3.27 | - | -
rxn10226_c0: isoheptadecanoyl-CDPdiacylglycerol-serine O-phosphatidyltransferase | L-Serine + CDP-1,2-diisoheptadecanoylglycerol => CMP + 2 H+ + Diisoheptadecanoylphosphatidylserine | cytosol | 2.7.8.8 | - | -
rxn10232_c0: isoheptadecanoyl-phosphatidylserine decarboxylase | 2 H+ + Diisoheptadecanoylphosphatidylserine => CO2 + Diisoheptadecanoylphosphatidylethanolamine | cytosol | 4.1.1.65 | - | -
rxn10205_c0: isoheptadecanoyl-glycerol-3-phosphate O-acyltransferase | Glycerol-3-phosphate + fa11coa => CoA + 1-isoheptadecanoyl-sn-glycerol 3-phosphate | cytosol | 2.3.1.15 | - | -
rxn05456_c0: 14-methyl-pentadecanoyl-ACP:[acyl-carrier-protein] transferase | CoA + 2 H+ + 14-methyl-pentadecanoyl-ACP <=> fa6coa + ACP | cytosol | 2.3.1.0 | BAKON_RS03220 and BAKON_RS03225 | -
rxn05383_c0: 3-methylbutanoyl-CoA:[acyl-carrier-protein] transferase | Isovaleryl-CoA + ACP <=> CoA + H+ + isovaleryl-ACP | cytosol | 2.3.1.0 | BAKON_RS03220 and BAKON_RS03225 | -
rxn05384_c0: 3-methylbutanoyl-ACP:malonyl-[acyl-carrier-protein] C-acyltransferase (decarboxylating) | Malonyl-acyl-carrierprotein- + isovaleryl-ACP => CO2 + ACP + 5-methyl-3-oxo-hexanoyl-ACP | cytosol | 2.3.1.0 | - | -
rxn05385_c0: 5-methyl-3-oxo-hexanoyl-ACP:NADP+ oxidoreductase | NADPH + H+ + 5-methyl-3-oxo-hexanoyl-ACP <=> NADP + 5-methyl-3-hydroxy-hexanoyl-ACP | cytosol | 1.1.1.0 | BAKON_RS01780 | -
rxn05386_c0: 5-methyl-3-hydroxy-hexanoyl-ACP hydro-lyase | 5-methyl-3-hydroxy-hexanoyl-ACP => H2O + 5-methyl-trans-hex-2-enoyl-ACP | cytosol | 4.2.1.0 | - | -
rxn05439_c0: 5-methyl-trans-hex-2-enoyl-ACP:NAD+ oxidoreductase (A-specific) | NADH + H+ + 5-methyl-trans-hex-2-enoyl-ACP => NAD + 5-methyl-hexanoyl-ACP | cytosol | 1.3.1.0 | BAKON_RS01345 | -
rxn05388_c0: 5-methyl-hexanoyl-ACP:malonyl-[acyl-carrier-protein] C-acyltransferase (decarboxylating) | Malonyl-acyl-carrierprotein- + 5-methyl-hexanoyl-ACP => CO2 + ACP + 7-methyl-3-oxo-octanoyl-ACP | cytosol | 2.3.1.0 | - | -
rxn05389_c0: 7-methyl-3-oxo-octanoyl-ACP:NADP+ oxidoreductase | NADPH + H+ + 7-methyl-3-oxo-octanoyl-ACP <=> NADP + 7-methyl-3-hydroxy-octanoyl-ACP | cytosol | 1.1.1.0 | BAKON_RS01780 | -
rxn05390_c0: 7-methyl-3-hydroxy-octanoyl-ACP hydro-lyase | 7-methyl-3-hydroxy-octanoyl-ACP => H2O + 7-methyl-trans-oct-2-enoyl-ACP | cytosol | 4.2.1.0 | - | -
rxn05440_c0: 7-methyl-trans-oct-2-enoyl-ACP:NAD+ oxidoreductase (A-specific) | NADH + H+ + 7-methyl-trans-oct-2-enoyl-ACP => NAD + 7-methyl-octanoyl-ACP | cytosol | 1.3.1.0 | BAKON_RS01345 | -
rxn05392_c0: 7-methyl-octanoyl-ACP:malonyl-[acyl-carrier-protein] C-acyltransferase (decarboxylating) | Malonyl-acyl-carrierprotein- + 7-methyl-octanoyl-ACP => CO2 + ACP + 9-methyl-3-oxo-decanoyl-ACP | cytosol | 2.3.1.0 | - | -
rxn05393_c0: 9-methyl-3-oxo-decanoyl-ACP:NADP+ oxidoreductase | NADPH + H+ + 9-methyl-3-oxo-decanoyl-ACP <=> NADP + 9-methyl-3-hydroxy-decanoyl-ACP | cytosol | 1.1.1.0 | BAKON_RS01780 | -
rxn05394_c0: 9-methyl-3-hydroxy-decanoyl-ACP hydro-lyase | 9-methyl-3-hydroxy-decanoyl-ACP => H2O + 9-methyl-trans-dec-2-enoyl-ACP | cytosol | 4.2.1.0 | - | -
rxn05441_c0: 9-methyl-trans-dec-2-enoyl-ACP:NAD+ oxidoreductase (A-specific) | NADH + H+ + 9-methyl-trans-dec-2-enoyl-ACP => NAD + 9-methyl-decanoyl-ACP | cytosol | 1.3.1.0 | BAKON_RS01345 | -
rxn05396_c0: 9-methyl-decanoyl-ACP:malonyl-[acyl-carrier-protein] C-acyltransferase (decarboxylating) | Malonyl-acyl-carrierprotein- + 9-methyl-decanoyl-ACP => CO2 + ACP + 11-methyl-3-oxo-dodecanoyl-ACP | cytosol | 2.3.1.0 | - | -
rxn05397_c0: 11-methyl-3-oxo-dodecanoyl-ACP:NADP+ oxidoreductase | NADPH + H+ + 11-methyl-3-oxo-dodecanoyl-ACP <=> NADP + 11-methyl-3-hydroxy-dodecanoyl-ACP | cytosol | 1.1.1.0 | BAKON_RS01780 | -
rxn05398_c0: 11-methyl-3-hydroxy-dodecanoyl-ACP hydro-lyase | 11-methyl-3-hydroxy-dodecanoyl-ACP => H2O + 11-methyl-trans-dodec-2-enoyl-ACP | cytosol | 4.2.1.0 | - | -
rxn05442_c0: 11-methyl-trans-dodec-2-enoyl-ACP:NAD+ oxidoreductase (A-specific) | NADH + H+ + 11-methyl-trans-dodec-2-enoyl-ACP => NAD + 11-methyl-dodecanoyl-ACP | cytosol | 1.3.1.0 | BAKON_RS01345 | -
rxn05400_c0: 11-methyl-dodecanoyl-ACP:malonyl-[acyl-carrier-protein] C-acyltransferase (decarboxylating) | Malonyl-acyl-carrierprotein- + 11-methyl-dodecanoyl-ACP => CO2 + ACP + 13-methyl-3-oxo-tetra-decanoyl-ACP | cytosol | 2.3.1.0 | - | -
rxn05401_c0: 13-methyl-3-oxo-tetra-decanoyl-ACP:NADP+ oxidoreductase | NADPH + H+ + 13-methyl-3-oxo-tetra-decanoyl-ACP <=> NADP + 13-methyl-3-hydroxy-tetra-decanoyl-ACP | cytosol | 1.1.1.0 | BAKON_RS01780 | -
rxn05402_c0: 13-methyl-3-hydroxy-tetra-decanoyl-ACP hydro-lyase | 13-methyl-3-hydroxy-tetra-decanoyl-ACP => H2O + 13-methyl-trans-tetra-dec-2-enoyl-ACP | cytosol | 4.2.1.0 | - | -
rxn05443_c0: 13-methyl-trans-tetra-dec-2-enoyl-ACP:NAD+ oxidoreductase (A-specific) | NADH + H+ + 13-methyl-trans-tetra-dec-2-enoyl-ACP => NAD + 13-methyl-tetra-decanoyl-ACP | cytosol | 1.3.1.0 | BAKON_RS01345 | -
rxn05404_c0: 13-methyl-tetra-decanoyl-ACP:malonyl-[acyl-carrier-protein] C-acyltransferase (decarboxylating) | Malonyl-acyl-carrierprotein- + 13-methyl-tetra-decanoyl-ACP => CO2 + ACP + 15-methyl-3-oxo-hexa-decanoyl-ACP | cytosol | 2.3.1.0 | - | -
rxn05405_c0: 15-methyl-3-oxo-hexa-decanoyl-ACP:NADP+ oxidoreductase | NADPH + H+ + 15-methyl-3-oxo-hexa-decanoyl-ACP <=> NADP + 15-methyl-3-hydroxy-hexa-decanoyl-ACP | cytosol | 1.1.1.0 | BAKON_RS01780 | -
rxn05406_c0: 15-methyl-3-hydroxy-hexa-decanoyl-ACP hydro-lyase | 15-methyl-3-hydroxy-hexa-decanoyl-ACP => H2O + 15-methyl-trans-hexa-dec-2-enoyl-ACP | cytosol | 4.2.1.0 | - | -
rxn05444_c0: 15-methyl-trans-hexa-dec-2-enoyl-ACP:NAD+ oxidoreductase (A-specific) | NADH + H+ + 15-methyl-trans-hexa-dec-2-enoyl-ACP => NAD + 15-methyl-hexa-decanoyl-ACP | cytosol | 1.3.1.0 | BAKON_RS01345 | -
rxn05360_c0: 4-methyl-3-oxo-hexanoyl-ACP:NADP+ oxidoreductase | NADPH + H+ + 4-methyl-3-oxo-hexanoyl-ACP <=> NADP + 4-methyl-3-hydroxy-hexanoyl-ACP | cytosol | 1.1.1.0 | BAKON_RS01780 | -
rxn05361_c0: 4-methyl-3-hydroxy-hexanoyl-ACP hydro-lyase | 4-methyl-3-hydroxy-hexanoyl-ACP => H2O + 4-methyl-trans-hex-2-enoyl-ACP | cytosol | 4.2.1.0 | - | -
rxn05433_c0: 4-methyl-trans-hex-2-enoyl-ACP:NAD+ oxidoreductase (A-specific) | NADH + H+ + 4-methyl-trans-hex-2-enoyl-ACP => NAD + 4-methyl-hexanoyl-ACP | cytosol | 1.3.1.0 | BAKON_RS01345 | -
rxn05363_c0: 4-methyl-hexanoyl-ACP:malonyl-[acyl-carrier-protein] C-acyltransferase (decarboxylating) | Malonyl-acyl-carrierprotein- + 4-methyl-hexanoyl-ACP => CO2 + ACP + 6-methyl-3-oxo-octanoyl-ACP | cytosol | 2.3.1.0 | - | -
rxn05364_c0: 6-methyl-3-oxo-octanoyl-ACP:NADP+ oxidoreductase | NADPH + H+ + 6-methyl-3-oxo-octanoyl-ACP <=> NADP + 6-methyl-3-hydroxy-octanoyl-ACP | cytosol | 1.1.1.0 | BAKON_RS01780 | -
rxn05365_c0: 6-methyl-3-hydroxy-octanoyl-ACP hydro-lyase | 6-methyl-3-hydroxy-octanoyl-ACP => H2O + 6-methyl-trans-oct-2-enoyl-ACP | cytosol | 4.2.1.0 | - | -
rxn05434_c0: 6-methyl-trans-oct-2-enoyl-ACP:NAD+ oxidoreductase (A-specific) | NADH + H+ + 6-methyl-trans-oct-2-enoyl-ACP => NAD + 6-methyl-octanoyl-ACP | cytosol | 1.3.1.0 | BAKON_RS01345 | -
rxn05367_c0: 6-methyl-octanoyl-ACP:malonyl-[acyl-carrier-protein] C-acyltransferase (decarboxylating) | Malonyl-acyl-carrierprotein- + 6-methyl-octanoyl-ACP => CO2 + ACP + 8-methyl-3-oxo-decanoyl-ACP | cytosol | 2.3.1.0 | - | -
rxn05368_c0: 8-methyl-3-oxo-decanoyl-ACP:NADP+ oxidoreductase | NADPH + H+ + 8-methyl-3-oxo-decanoyl-ACP <=> NADP + 8-methyl-3-hydroxy-decanoyl-ACP | cytosol | 1.1.1.0 | BAKON_RS01780 | -
rxn05369_c0: 8-methyl-3-hydroxy-decanoyl-ACP hydro-lyase | 8-methyl-3-hydroxy-decanoyl-ACP => H2O + 8-methyl-trans-dec-2-enoyl-ACP | cytosol | 4.2.1.0 | - | -
rxn05435_c0: 8-methyl-trans-dec-2-enoyl-ACP:NAD+ oxidoreductase (A-specific) | NADH + H+ + 8-methyl-trans-dec-2-enoyl-ACP => NAD + 8-methyl-decanoyl-ACP | cytosol | 1.3.1.0 | BAKON_RS01345 | -
rxn05371_c0: 8-methyl-decanoyl-ACP:malonyl-[acyl-carrier-protein] C-acyltransferase (decarboxylating) | Malonyl-acyl-carrierprotein- + 8-methyl-decanoyl-ACP => CO2 + ACP + 10-methyl-3-oxo-dodecanoyl-ACP | cytosol | 2.3.1.0 | - | -
rxn05372_c0: 10-methyl-3-oxo-dodecanoyl-ACP:NADP+ oxidoreductase | NADPH + H+ + 10-methyl-3-oxo-dodecanoyl-ACP <=> NADP + 10-methyl-3-hydroxy-dodecanoyl-ACP | cytosol | 1.1.1.0 | BAKON_RS01780 | -
rxn05373_c0: 10-methyl-3-hydroxy-dodecanoyl-ACP hydro-lyase | 10-methyl-3-hydroxy-dodecanoyl-ACP => H2O + 10-methyl-trans-dodec-2-enoyl-ACP | cytosol | 4.2.1.0 | - | -
rxn05436_c0: 10-methyl-trans-dodec-2-enoyl-ACP:NAD+ oxidoreductase (A-specific) | NADH + H+ + 10-methyl-trans-dodec-2-enoyl-ACP => NAD + 10-methyl-dodecanoyl-ACP | cytosol | 1.3.1.0 | BAKON_RS01345 | -
rxn05375_c0: 10-methyl-dodecanoyl-ACP:malonyl-[acyl-carrier-protein] C-acyltransferase (decarboxylating) | Malonyl-acyl-carrierprotein- + 10-methyl-dodecanoyl-ACP => CO2 + ACP + 12-methyl-3-oxo-tetra-decanoyl-ACP | cytosol | 2.3.1.0 | - | -
rxn05376_c0: 12-methyl-3-oxo-tetra-decanoyl-ACP:NADP+ oxidoreductase | NADPH + H+ + 12-methyl-3-oxo-tetra-decanoyl-ACP <=> NADP + 12-methyl-3-hydroxy-tetra-decanoyl-ACP | cytosol | 1.1.1.0 | BAKON_RS01780 | -
rxn05377_c0: 12-methyl-3-hydroxy-tetra-decanoyl-ACP hydro-lyase | 12-methyl-3-hydroxy-tetra-decanoyl-ACP => H2O + 12-methyl-trans-tetra-dec-2-enoyl-ACP | cytosol | 4.2.1.0 | - | -
rxn05437_c0: 12-methyl-trans-tetra-dec-2-enoyl-ACP:NAD+ oxidoreductase (A-specific) | NADH + H+ + 12-methyl-trans-tetra-dec-2-enoyl-ACP => NAD + 12-methyl-tetra-decanoyl-ACP | cytosol | 1.3.1.0 | BAKON_RS01345 | -
rxn05379_c0: 12-methyl-tetra-decanoyl-ACP:malonyl-[acyl-carrier-protein] C-acyltransferase (decarboxylating) | Malonyl-acyl-carrierprotein- + 12-methyl-tetra-decanoyl-ACP => CO2 + ACP + 14-methyl-3-oxo-hexa-decanoyl-ACP | cytosol | 2.3.1.0 | - | -
rxn05380_c0: 14-methyl-3-oxo-hexa-decanoyl-ACP:NADP+ oxidoreductase | NADPH + H+ + 14-methyl-3-oxo-hexa-decanoyl-ACP <=> NADP + 14-methyl-3-hydroxy-hexa-decanoyl-ACP | cytosol | 1.1.1.0 | BAKON_RS01780 | -
rxn05381_c0: 14-methyl-3-hydroxy-hexa-decanoyl-ACP hydro-lyase | 14-methyl-3-hydroxy-hexa-decanoyl-ACP => H2O + 14-methyl-trans-hexa-dec-2-enoyl-ACP | cytosol | 4.2.1.0 | - | -
rxn05438_c0: 14-methyl-trans-hexa-dec-2-enoyl-ACP:NAD+ oxidoreductase (A-specific) | NADH + H+ + 14-methyl-trans-hexa-dec-2-enoyl-ACP => NAD + 14-methyl-hexa-decanoyl-ACP | cytosol | 1.3.1.0 | BAKON_RS01345 | -
rxn13783_c0: DNA replication | => DNA replication | cytosol | - | BAKON_RS00065 and BAKON_RS02775 and BAKON_RS00070 and BAKON_RS00060 and BAKON_RS02445 and BAKON_RS00920 and BAKON_RS00345 and BAKON_RS02265 and BAKON_RS00290 and BAKON_RS01215 and BAKON_RS01440 and BAKON_RS01795 | -
rxn12637_c0: aminopeptidase | H2O + gly-asp-L <=> Glycine + L-Aspartate | cytosol | 3.4.13.18 | BAKON_RS01170 or BAKON_RS01870 | -
rxn12846_c0: Gly-Phe aminopeptidase | H2O + Gly-Phe <=> Glycine + L-Phenylalanine | cytosol | 3.4.11.2 | BAKON_RS01170 or BAKON_RS01870 | -
rxn12641_c0: aminopeptidase | H2O + L-alanylglycine <=> Glycine + L-Alanine | cytosol | 3.4.13.18 | BAKON_RS01170 or BAKON_RS01870 | -
rxn12847_c0: Gly-Try aminopeptidase | H2O + Gly-Tyr <=> Glycine + L-Tyrosine | cytosol | 3.4.11.2 | BAKON_RS01170 or BAKON_RS01870 | -
rxn12646_c0: aminopeptidase | H2O + Gly-Gln <=> Glycine + L-Glutamine | cytosol | 3.4.13.18 | BAKON_RS01170 or BAKON_RS01870 | -
rxn12844_c0: Gly-Cys aminopeptidase | H2O + Gly-Cys <=> Glycine + L-Cysteine | cytosol | 3.4.11.2 | BAKON_RS01170 or BAKON_RS01870 | -
rxn12634_c0: methionyl aminopeptidase | H2O + gly-glu-L <=> L-Glutamate + Glycine | cytosol | - | BAKON_RS01170 or BAKON_RS01870 | -
rxn01210_c0: 10-Formyltetrahydrofolate:L-glutamate ligase (ADP-forming) | ATP + L-Glutamate + 10-Formyltetrahydrofolate => ADP + Phosphate + H+ + 10-Formyl-THF-L-glutamate | cytosol | 6.3.2.12, 6.3.2.17 | BAKON_RS00850 | -
rxn12640_c0: methionyl aminopeptidase | H2O + ala-L-glu-L <=> L-Glutamate + L-Alanine | cytosol | - | BAKON_RS01170 or BAKON_RS01870 | -
rxn12644_c0: methionyl aminopeptidase | H2O + ala-L-Thr-L <=> L-Alanine + L-Threonine | cytosol | - | BAKON_RS01170 or BAKON_RS01870 | -
rxn12639_c0: aminopeptidase | H2O + Ala-Gln <=> L-Alanine + L-Glutamine | cytosol | 3.4.13.18 | BAKON_RS01170 or BAKON_RS01870 | -
rxn12633_c0: aminopeptidase | H2O + ala-L-asp-L <=> L-Alanine + L-Aspartate | cytosol | 3.4.13.18 | BAKON_RS01170 or BAKON_RS01870 | -
rxn12642_c0: aminopeptidase | H2O + Ala-His <=> L-Alanine + L-Histidine | cytosol | 3.4.13.18 | BAKON_RS01170 or BAKON_RS01870 | -
rxn12636_c0: methionyl aminopeptidase | H2O + H+ + met-L-ala-L <=> L-Alanine + L-Methionine | cytosol | - | BAKON_RS01170 or BAKON_RS01870 | -
rxn12635_c0: aminopeptidase | H2O + Gly-Met <=> Glycine + L-Methionine | cytosol | 3.4.13.18 | BAKON_RS01170 or BAKON_RS01870 | -
rxn12845_c0: Gly-Leu aminopeptidase | H2O + Gly-Leu <=> Glycine + L-Leucine | cytosol | 3.4.11.2 | BAKON_RS01170 or BAKON_RS01870 | -
rxn12645_c0: methionyl aminopeptidase | H2O + gly-asn-L <=> Glycine + L-Asparagine | cytosol | - | BAKON_RS01170 or BAKON_RS01870 | -
rxn11944_c0: Methyltransferase | S-Adenosyl-homocysteine + H+ + 5-Methyltetrahydropteroyltri-L-glutamate <=> S-Adenosyl-L-methionine + Tetrahydropteroyltri-L-glutamate | cytosol | 2.1.1.- | BAKON_RS00160 | -
rxn05418_c0: 8-methyl-3-oxo-nonanoyl-ACP:NADP+ oxidoreductase | NADPH + H+ + 8-methyl-3-oxo-nonanoyl-ACP <=> NADP + 8-methyl-3-hydroxy-nonanoyl-ACP | cytosol | 1.1.1.0 | BAKON_RS01780 | -
rxn10060_c0: NAD kinase (dTTP) | NAD + TTP <=> NADP + H+ + dTDP | cytosol | 2.7.1.23 | BAKON_RS00945 | -
rxn12638_c0: methionyl aminopeptidase | H2O + gly-pro-L => Glycine + L-Proline | cytosol | - | BAKON_RS01170 or BAKON_RS01870 | -
rxn05461_c0: 3-Hydroxyoctodecanoyl-ACP:NADP+ oxidoreductase | NADPH + H+ + 3-Oxooctodecanoyl-ACP <=> NADP + 3-Hydroxyoctodecanoyl-ACP | cytosol | 1.1.1.0 | BAKON_RS01780 | -
rxn05450_c0: 14-methyl-trans-pentadec-2-enoyl-ACP:NAD+ oxidoreductase (A-specific) | NADH + H+ + 14-methyl-trans-pentadec-2-enoyl-ACP => NAD + 14-methyl-pentadecanoyl-ACP | cytosol | 1.3.1.0 | BAKON_RS01345 | -
rxn05410_c0: 4-methyl-3-oxo-pentanoyl-ACP:NADP+ oxidoreductase | NADPH + H+ + 4-methyl-3-oxo-pentanoyl-ACP <=> NADP + 4-methyl-3-hydroxy-pentanoyl-ACP | cytosol | 1.1.1.0 | BAKON_RS01780 | -
rxn05422_c0: 10-methyl-3-oxo-undecanoyl-ACP:NADP+ oxidoreductase | NADPH + H+ + 10-methyl-3-oxo-undecanoyl-ACP <=> NADP + 10-methyl-3-hydroxy-undecanoyl-ACP | cytosol | 1.1.1.0 | BAKON_RS01780 | -
rxn05448_c0: 10-methyl-trans-undec-2-enoyl-ACP:NAD+ oxidoreductase (A-specific) | NADH + H+ + 10-methyl-trans-undec-2-enoyl-ACP => NAD + 10-methyl-undecanoyl-ACP | cytosol | 1.3.1.0 | BAKON_RS01345 | -
rxn05446_c0: 6-methyl-trans-hept-2-enoyl-ACP:NAD+ oxidoreductase (A-specific) | NADH + H+ + 6-methyl-trans-hept-2-enoyl-ACP => NAD + 6-methyl-heptanoyl-ACP | cytosol | 1.3.1.0 | BAKON_RS01345 | -
rxn09562_c0: guanylate kinase (GMP:dATP) | H+ + dATP + GMP <=> GDP + dADP | cytosol | - | BAKON_RS02210 | -
rxn13784_c0: RNA transcription | => RNA transcription | cytosol | - | BAKON_RS00285 and BAKON_RS00180 and BAKON_RS02535 and BAKON_RS01310 and BAKON_RS00315 and BAKON_RS01925 and BAKON_RS00080 and BAKON_RS02020 and BAKON_RS00175 | -
rxn12643_c0: aminopeptidase | H2O + Ala-Leu => L-Alanine + L-Leucine | cytosol | 3.4.13.18 | BAKON_RS01170 or BAKON_RS01870 | -
rxn13782_c0: Protein biosynthesis | => Protein biosynthesis | cytosol | - | BAKON_RS01985 and BAKON_RS01970 and BAKON_RS02720 and BAKON_RS02630 and BAKON_RS02680 and BAKON_RS02645 and BAKON_RS02580 and BAKON_RS01990 and BAKON_RS01825 and BAKON_RS01235 and BAKON_RS02640 and BAKON_RS02010 and BAKON_RS00650 and BAKON_RS00195 and BAKON_RS00185 and BAKON_RS00635 and BAKON_RS02545 and BAKON_RS00615 and BAKON_RS02550 and BAKON_RS02865 and BAKON_RS02605 and BAKON_RS00440 and BAKON_RS02525 and BAKON_RS01460 and BAKON_RS02665 and BAKON_RS02555 and BAKON_RS00645 and BAKON_RS02650 and BAKON_RS02660 and BAKON_RS02225 and BAKON_RS01600 and BAKON_RS02260 and BAKON_RS00685 and BAKON_RS01585 and BAKON_RS02685 and BAKON_RS01865 and BAKON_RS02540 and BAKON_RS02575 and BAKON_RS00750 and BAKON_RS00360 and BAKON_RS01905 and BAKON_RS02600 and BAKON_RS00190 and BAKON_RS00660 and BAKON_RS02025 and BAKON_RS02595 and BAKON_RS02570 and BAKON_RS02635 and BAKON_RS02935 and BAKON_RS02475 and BAKON_RS00760 and BAKON_RS02055 and BAKON_RS01765 and BAKON_RS00555 and BAKON_RS00435 and BAKON_RS00655 and BAKON_RS02620 and BAKON_RS02610 and BAKON_RS02655 and BAKON_RS02870 and BAKON_RS02590 and BAKON_RS01975 and BAKON_RS00295 and BAKON_RS00560 and BAKON_RS02530 and BAKON_RS01175 and BAKON_RS02615 and BAKON_RS02625 and BAKON_RS02860 and BAKON_RS02585 and BAKON_RS00075 and BAKON_RS02565 | -
rxn05430_c0: 14-methyl-3-oxo-pentadecanoyl-ACP:NADP+ oxidoreductase | NADPH + H+ + 14-methyl-3-oxo-pentadecanoyl-ACP <=> NADP + 14-methyl-3-hydroxy-pentadecanoyl-ACP | cytosol | 1.1.1.0 | BAKON_RS01780 | -
rxn00137_c0: Adenosine 3',5'-bisphosphate 3'-phosphohydrolase | H2O + Adenosine 3-5-bisphosphate => Phosphate + AMP | cytosol | 3.1.3.7 | BAKON_RS02855 | -
rxn02187_c0: 2-Acetolactate methylmutase | ALCTT <=> 2-Oxo-3-hydroxyisovalerate | cytosol | 5.4.99.3 | BAKON_RS03050 | -
rxn04132_c0: rxn04132 | H2O + 5-Hydroxyisourate => CO2 + H+ + (R)-Allantoin | cytosol | - | - | -
rxn05445_c0: 4-methyl-trans-pent-2-enoyl-ACP:NAD+ oxidoreductase (A-specific) | NADH + H+ + 4-methyl-trans-pent-2-enoyl-ACP => NAD + 4-methyl-pentanoyl-ACP | cytosol | 1.3.1.0 | BAKON_RS01345 | -
rxn05449_c0: 12-methyl-trans-tridec-2-enoyl-ACP:NAD+ oxidoreductase (A-specific) | NADH + H+ + 12-methyl-trans-tridec-2-enoyl-ACP => NAD + 12-methyl-tridecanoyl-ACP | cytosol | 1.3.1.0 | BAKON_RS01345 | -
rxn00558_c0: D-glucose-6-phosphate aldose-ketose-isomerase | D-glucose-6-phosphate <=> D-fructose-6-phosphate | cytosol | 5.3.1.9 | BAKON_RS02915 | -
rxn01241_c0: Dihydrolipoamide:NAD+ oxidoreductase | NAD + Dihydrolipoamide <=> NADH + H+ + Lipoamide | cytosol | 1.8.1.4 | BAKON_RS01055 | -
rxn05414_c0: 6-methyl-3-oxo-heptanoyl-ACP:NADP+ oxidoreductase | NADPH + H+ + 6-methyl-3-oxo-heptanoyl-ACP <=> NADP + 6-methyl-3-hydroxy-heptanoyl-ACP | cytosol | 1.1.1.0 | BAKON_RS01780 | -
rxn05447_c0: 8-methyl-trans-non-2-enoyl-ACP:NAD+ oxidoreductase (A-specific) | NADH + H+ + 8-methyl-trans-non-2-enoyl-ACP => NAD + 8-methyl-nonanoyl-ACP | cytosol | 1.3.1.0 | BAKON_RS01345 | -
rxn04133_c0: rxn04133 | H2O + 5-Hydroxyisourate => CO2 + H+ + Allantoin | cytosol | - | - | -
rxn05464_c0: trans-Octodec-2-enoyl-ACP:NAD+ oxidoreductase (A-specific) | NADH + H+ + trans-Octodec-2-enoyl-ACP => NAD + Octodecanoyl-ACP | cytosol | 1.3.1.0 | BAKON_RS01345 | -
rxn05426_c0: 12-methyl-3-oxo-tridecanoyl-ACP:NADP+ oxidoreductase | NADPH + H+ + 12-methyl-3-oxo-tridecanoyl-ACP <=> NADP + 12-methyl-3-hydroxy-tridecanoyl-ACP | cytosol | 1.1.1.0 | BAKON_RS01780 | -
rxn12008_c0: rxn12008 | Isopentenyldiphosphate + all-trans-Heptaprenyl diphosphate => PPi + H+ + Farnesylfarnesylgeraniol | cytosol | 2.5.1.- | - | -
rxn00125_c0: S-Adenosyl-L-methionine hydrolase | H+ + 5-Methylthioadenosine + L-Homoserine => H2O + S-Adenosyl-L-methionine | cytosol | 3.3.1.2 | - | -
rxn01748_c0: Allantoin amidohydrolase | Allantoate => H2O + Allantoin | cytosol | 3.5.2.5 | - | -
rxn04675_c0: menaquinone biosynthesis protein-related | 2-Oxoglutarate + H+ + Isochorismate => CO2 + Pyruvate + SHCHC | cytosol | 2.5.1.64, 4.1.1.71, 4.1.3.- | - | -
rxn02185_c0: 2-Acetolactate pyruvate-lyase (carboxylating) | TPP + ALCTT <=> Pyruvate + 2-Hydroxyethyl-ThPP | cytosol | 2.2.1.6 | BAKON_RS01150 and BAKON_RS01145 | -
rxn03194_c0: (S)-2-Aceto-2-hydroxybutanoate pyruvate-lyase (carboxylating) | 2-Oxobutyrate + 2-Hydroxyethyl-ThPP <=> TPP + 2-Aceto-2-hydroxybutanoate | cytosol | 2.2.1.6 | BAKON_RS01150 and BAKON_RS01145 | -
rxn09997_c0: 4-amino-5-hydroxymethyl-2-methylpyrimidine synthetase | H2O + AIR => 0.5 O2 + Phosphate + H+ + Glycolaldehyde + Toxopyrimidine | cytosol | - | - | -
rxn01072_c0: Ethanolamine:oxygen oxidoreductase (deaminating) | NH3 + H2O2 + Glycolaldehyde => H2O + O2 + Aminoethanol | cytosol | 1.4.3.8 | - | -
rxn00265_c0: citrate oxaloacetate-lyase (forming acetate from the pro-S carboxymethyl group of citrate) | Acetate + Oxaloacetate => Citrate | cytosol | 4.1.3.6 | - | -
rxn00973_c0: citrate hydroxymutase | Citrate => Isocitrate | cytosol | 4.2.1.3 | - | -
rxn12220_c0: coproporphyrinogen oxidase | 2 O2 + 2 H+ + CoproporphyrinogenIII => 2 CO2 + 2 H2O2 + ProtoporphyrinogenIX | cytosol | - | - | -
rxn12224_c0: 2-octaprenyl-6-methoxyphenol hydroxylase | O2 + 2-Octaprenyl-6-methoxyphenol => H2O + 2-Octaprenyl-6-methoxy-1,4-benzoquinone | cytosol | - | - | -
rxn12225_c0: 2-octaprenylphenol hydroxylase | O2 + 2 2-Octaprenylphenol => 2 2-Octaprenyl-6-hydroxyphenol | cytosol | - | - | -
rxn09296_c0: hydrogen peroxide reductase (thioredoxin) | H2O2 + trdrd => 2 H2O + trdox | cytosol | 1.11.1.- | BAKON_RS03040 | -
rxn11676_c0: acetyl-phosphate ammonia:thioredoxin disulfide oxidoreductase(glycine-forming) | H2O + NH3 + Acetylphosphate + trdox => Phosphate + Glycine + H+ + trdrd | cytosol | 1.21.4.2 | - | -

Genes: BAKON_RS01345, BAKON_RS03220, BAKON_RS03225, BAKON_RS00065, BAKON_RS02775, BAKON_RS00070, BAKON_RS00060, BAKON_RS02445, BAKON_RS00920, BAKON_RS00345, BAKON_RS02265, BAKON_RS00290, BAKON_RS01215, BAKON_RS01440, BAKON_RS01795, BAKON_RS01170, BAKON_RS01870, BAKON_RS00850, BAKON_RS01385, BAKON_RS00160, BAKON_RS01780, BAKON_RS00945, BAKON_RS02210, BAKON_RS00285, BAKON_RS00180, BAKON_RS02535, BAKON_RS01310, BAKON_RS00315, BAKON_RS01925, BAKON_RS00080, BAKON_RS02020, BAKON_RS00175, BAKON_RS01985, BAKON_RS01970, BAKON_RS02720, BAKON_RS02630, BAKON_RS02680, BAKON_RS02645, BAKON_RS02580, BAKON_RS01990, BAKON_RS01825, BAKON_RS01235, BAKON_RS02640, BAKON_RS02010, BAKON_RS00650, BAKON_RS00195, BAKON_RS00185, BAKON_RS00635, BAKON_RS02545, BAKON_RS00615, BAKON_RS02550, BAKON_RS02865, BAKON_RS02605, BAKON_RS00440, BAKON_RS02525, BAKON_RS01460, BAKON_RS02665, BAKON_RS02555, BAKON_RS00645, BAKON_RS02650, BAKON_RS02660, BAKON_RS02225, BAKON_RS01600, BAKON_RS02260, BAKON_RS00685, BAKON_RS01585, BAKON_RS02685, BAKON_RS01865, BAKON_RS02540, BAKON_RS02575, BAKON_RS00750, BAKON_RS00360, BAKON_RS01905, BAKON_RS02600, BAKON_RS00190, BAKON_RS00660, BAKON_RS02025, BAKON_RS02595, BAKON_RS02570, BAKON_RS02635, BAKON_RS02935, BAKON_RS02475, BAKON_RS00760, BAKON_RS02055, BAKON_RS01765, BAKON_RS00555, BAKON_RS00435, BAKON_RS00655, BAKON_RS02620, BAKON_RS02610, BAKON_RS02655, BAKON_RS02870, BAKON_RS02590, BAKON_RS01975, BAKON_RS00295, BAKON_RS00560, BAKON_RS02530, BAKON_RS01175, BAKON_RS02615, BAKON_RS02625, BAKON_RS02860, BAKON_RS02585, BAKON_RS00075, BAKON_RS02565, BAKON_RS02855, BAKON_RS03050, BAKON_RS02915, BAKON_RS01055, BAKON_RS01150, BAKON_RS01145, BAKON_RS01020, BAKON_RS03040